# Cysteine and methionine metabolism - Bartonella henselae BM1374165
KEGG pathway bhs00270
Organism: Bartonella henselae BM1374165 (Prokaryotes > Bacteria > Alphaproteobacteria > Bartonella)
Projected from a reference pathway through KEGG orthologs, so not all of it need apply to this organism.
Class: Metabolism > Amino acid metabolism

Methionine degradation (module M00035, partly present)
(1) L-Methionine => S-Adenosyl-L-methionine. Orthophosphate + Diphosphate + S-Adenosyl-L-methionine <=> ATP + L-Methionine + H2O (R00177, EC 2.5.1.6). Catalysed by S-adenosylmethionine synthetase: metK (BM1374165_00228).
(2) S-Adenosyl-L-methionine => S-Adenosyl-L-homocysteine. Reaction R04858. No gene is listed for this step.
(3) S-Adenosyl-L-homocysteine => L-Homocysteine. S-Adenosyl-L-homocysteine + H2O <=> Adenosine + L-Homocysteine (R00192, EC 3.13.2.1). Catalysed by adenosylhomocysteinase: ahcY (BM1374165_00035).
(4) L-Serine + L-Homocysteine => L-Cystathionine. Reaction R01290. No gene is listed for this step.

Further reactions
5'-Methylthioadenosine => S-Methyl-5-thio-D-ribose 1-phosphate. 5'-Methylthioadenosine + Orthophosphate <=> Adenine + S-Methyl-5-thio-D-ribose 1-phosphate (R01402, EC 2.4.2.28). Catalysed by purine-nucleoside/S-methyl-5'-thioadenosine phosphorylase / adenosine deaminase: yfiH (BM1374165_01221).
L-Aspartate => 4-Phospho-L-aspartate. ATP + L-Aspartate <=> ADP + 4-Phospho-L-aspartate (R00480, EC 2.7.2.4). Catalysed by aspartate kinase: lysC (BM1374165_00382).
4-Phospho-L-aspartate => L-Aspartate 4-semialdehyde. L-Aspartate 4-semialdehyde + Orthophosphate + NADP+ <=> 4-Phospho-L-aspartate + NADPH + H+ (R02291, EC 1.2.1.11). Catalysed by aspartate-semialdehyde dehydrogenase: asd (BM1374165_01338).
L-Aspartate 4-semialdehyde <=> L-Homoserine. L-Homoserine + NAD+ <=> L-Aspartate 4-semialdehyde + NADH + H+ (R01773, EC 1.1.1.3). Catalysed by homoserine dehydrogenase: hom (BM1374165_01049).
L-Aspartate 4-semialdehyde <=> L-Homoserine. L-Homoserine + NADP+ <=> L-Aspartate 4-semialdehyde + NADPH + H+ (R01775, EC 1.1.1.3). Catalysed by homoserine dehydrogenase: hom.
2-Oxobutanoate <=> (S)-2-Aminobutanoate. (S)-2-Aminobutanoate + 2-Oxoglutarate <=> 2-Oxobutanoate + L-Glutamate (R10991, EC 2.6.1.42). Catalysed by branched-chain amino acid aminotransferase: ilvE (BM1374165_01047).
(S)-2-Aminobutanoate => gamma-L-Glutamyl-L-2-aminobutyrate. ATP + L-Glutamate + (S)-2-Aminobutanoate <=> ADP + Orthophosphate + gamma-L-Glutamyl-L-2-aminobutyrate (R10993, EC 6.3.2.2). Catalysed by glutamate---cysteine ligase: gshA (BM1374165_00376).
3-Sulfino-L-alanine => 3-Sulfinylpyruvate. 3-Sulfino-L-alanine + 2-Oxoglutarate <=> 3-Sulfinylpyruvate + L-Glutamate (R02619, EC 2.6.1.1). Catalysed by aspartate aminotransferase: aatA (BM1374165_01205).
L-Cysteine <=> Mercaptopyruvate. L-Cysteine + 2-Oxoglutarate <=> Mercaptopyruvate + Glutamate (R00896, EC 2.6.1.1). Catalysed by aspartate aminotransferase: aatA.
L-Cysteate <=> 3-Sulfopyruvate. L-Cysteate + 2-Oxoglutarate <=> 3-Sulfopyruvate + L-Glutamate (R02433, EC 2.6.1.1). Catalysed by aspartate aminotransferase: aatA.
L-Serine => Dehydroalanine. L-Serine <=> Dehydroalanine + H2O (R00590, EC 4.3.1.17). Catalysed by L-serine dehydratase: sdaA (BM1374165_00601).
O-Phospho-L-serine <=> 3-Phosphonooxypyruvate. O-Phospho-L-serine + 2-Oxoglutarate <=> 3-Phosphonooxypyruvate + L-Glutamate (R04173, EC 2.6.1.52). Catalysed by phosphoserine aminotransferase: serC (BM1374165_00356).
(2R)-3-Sulfolactate <=> 3-Sulfopyruvate. (2R)-3-Sulfolactate + NAD+ <=> 3-Sulfopyruvate + NADH + H+ (R07136, EC 1.1.1.37). Catalysed by malate dehydrogenase: mdh (BM1374165_01712).
